Path2Models BMID000000141883: Porphyrin and chlorophyll metabolism
Organism: Verminephrobacter eiseniae (strain EF01-2)
32 reactions and 35 genes.
The model assigns no subsystems; reactions are grouped by the KEGG pathway of their KEGG reaction, so a group may be only a fragment of its pathway. Arrows are two-way because the pipeline did not curate directions.

1. protoheme IX farnesyltransferase, EC 2.5.1.-
   H2O + heme b + Farnesyl diphosphate ⇌ diphosphate(3-) + ferroheme o  (intracellular)
   Genes: cyoE [Veis_1388] or MetaCyc_GHY5_1399_MONOMER

2. R07412
   ferroheme o ⇌ heme a  (intracellular)
   Genes: VEIS_RS06760 [Veis_1387]

3. L-glutamate:tRNA(Glu) ligase (AMP-forming), EC 6.1.1.17, 6.1.1.24
   ATP + L-glutamate + tRNA(Glu) ⇌ diphosphate(3-) + AMP + L-glutamyl-tRNA(Glu)  (intracellular)
   Genes: gltX [Veis_3370] or MetaCyc_GHY5_3413_MONOMER or MetaCyc_GHY5_4774_MONOMER

4. L-glutamate-semialdehyde: NADP+ oxidoreductase(L-glutamyl-tRNA(Glu)-forming), EC 1.2.1.70
   H(+) + NADPH + L-glutamyl-tRNA(Glu) ⇌ (S)-4-amino-5-oxopentanoic acid zwitterion + NADP(+) + tRNA(Glu)  (intracellular)
   Genes: hemA [Veis_1553] or MetaCyc_GHY5_1565_MONOMER

5. (S)-4-Amino-5-oxopentanoate 4,5-aminomutase, EC 5.4.3.8
   5-aminolevulinate ⇌ (S)-4-amino-5-oxopentanoic acid zwitterion  (intracellular)
   Genes: hemL [Veis_3024] or VEIS_RS19965 [Veis_4123] or MetaCyc_GHY5_3056_MONOMER

6. magnesium-protoporphyrin-IX 13-monomethyl ester,NADPH:oxygen oxidoreductase (hydroxylating), EC 1.14.13.81
   H2O + NADP(+) + 131-hydroxy-magnesium-protoporphyrin IX 13-monomethyl ester ⇌ H(+) + dioxygen + NADPH + magnesium-protoporphyrin IX 13-monomethyl ester  (intracellular)

7. S-adenosyl-L-methionine:magnesium-protoporphyrin-IX O-methyltransferase, EC 2.1.1.11
   S-adenosyl-L-homocysteine + magnesium-protoporphyrin IX 13-monomethyl ester ⇌ S-adenosyl-L-methionine + Mg-protoporphyrin  (intracellular)

8. coproporphyrinogen-III:S-adenosyl-L-methionine oxidoreductase(decarboxylating), EC 1.3.99.22
   2 CO(2) + 2 5'-deoxyadenosine + protoporphyrinogen(2-) + 2 L-methionine zwitterion ⇌ 2 S-adenosyl-L-methionine + coproporphyrinogen III(4-)  (intracellular)
   Genes: hemN [Veis_1162] or hemW [Veis_4155] or hemF [Veis_4240] or MetaCyc_GHY5_1173_MONOMER or MetaCyc_GHY5_4203_MONOMER

9. S-adenosyl-L-methionine:uroporphyrin-III C-methyltransferase, EC 2.1.1.107
   H(+) + 2 S-adenosyl-L-homocysteine + dihydrosirohydrochlorin ⇌ 2 S-adenosyl-L-methionine + uroporphyrinogen III(8-)  (intracellular)
   Genes: VEIS_RS05105 [Veis_1038] or cobA [Veis_2292]

10. Uroporphyrinogen-III carboxy-lyase, EC 4.1.1.37
   4 H(+) + uroporphyrinogen III(8-) ⇌ 4 CO(2) + coproporphyrinogen III(4-)  (intracellular)
   Genes: hemE [Veis_0010] or MetaCyc_GHY5_10_MONOMER

11. Coproporphyrinogen:oxygen oxidoreductase(decarboxylating), EC 1.3.3.3
   2 H(+) + dioxygen + coproporphyrinogen III(4-) ⇌ 2 CO(2) + 2 H2O + protoporphyrinogen(2-)  (intracellular)
   Genes: hemF [Veis_4240] or hemN [Veis_1162] or hemW [Veis_4155] or MetaCyc_GHY5_1173_MONOMER or MetaCyc_GHY5_4288_MONOMER

12. Uroporphyrinogen I carboxy-lyase, EC 4.1.1.37
   4 H(+) + uroporphyrinogen I ⇌ 4 CO(2) + coproporphyrinogen I  (intracellular)
   Genes: hemE [Veis_0010] or MetaCyc_GHY5_10_MONOMER

13. protoporphyrinogen-IX:oxygen oxidoreductase, EC 1.3.3.4
   3 hydrogen peroxide + Protoporphyrin ⇌ protoporphyrinogen(2-) + 3 dioxygen  (intracellular)

14. magnesium-protoporphyrin-IX 13-monomethyl ester,NADPH:oxygen oxidoreductase (hydroxylating), EC 1.14.13.81
   2 H2O + NADP(+) + 131-oxo-magnesium-protoporphyrin IX 13-monomethyl ester ⇌ H(+) + dioxygen + NADPH + 131-hydroxy-magnesium-protoporphyrin IX 13-monomethyl ester  (intracellular)

15. magnesium-protoporphyrin-IX 13-monomethyl ester,NADPH:oxygen oxidoreductase (hydroxylating), EC 1.14.13.81
   2 H2O + NADP(+) + divinyl protochlorophyllide a ⇌ H(+) + dioxygen + NADPH + 131-oxo-magnesium-protoporphyrin IX 13-monomethyl ester  (intracellular)

16. Hydroxymethylbilane hydro-lyase(cyclizing), EC 4.2.1.75
   H2O + uroporphyrinogen III(8-) ⇌ preuroporphyrinogen(8-)  (intracellular)
   Genes: VEIS_RS05110 [Veis_1039]

17. porphobilinogen:(4-[2-carboxyethyl]-3-[carboxymethyl]pyrrol-2-yl)methyltransferase (hydrolysing), EC 2.5.1.61, 4.2.1.24, 4.3.1.8
   H2O + 4 porphobilinogen(1-) ⇌ 4 NH4(+) + preuroporphyrinogen(8-)  (intracellular)
   Genes: hemC [Veis_1040]

18. Magnesium-protoporphyrin IX chelatase, EC 6.6.1.1
   H2O + ATP + Mg(2+) + Protoporphyrin ⇌ 3 H(+) + ADP + phosphate + Mg-protoporphyrin  (intracellular)
   Genes: MetaCyc_GHY5_3356_MONOMER

19. Chlorophyllide-a:NADP+ 7,8-oxidoreductase, EC 1.3.1.33
   H(+) + NADPH + monovinyl protochlorophyllide a ⇌ NADP(+) + chlorophyllide a  (intracellular)

20. ATP-dependent ferredoxin:protochlorophyllide-a 7,8-oxidoreductase, EC 1.3.7.7
   reduced ferredoxin + 2 ATP + chlorophyllide a ⇌ oxidized ferredoxin + 2 ADP + 2 phosphate + monovinyl protochlorophyllide a  (intracellular)

21. chlorophyllide-a:NADP+ oxidoreductase, EC 1.3.1.33, 1.3.1.75
   H(+) + NADPH + divinyl protochlorophyllide a ⇌ NADP(+) + monovinyl protochlorophyllide a  (intracellular)

22. protoheme ferro-lyase (protoporphyrin-forming), EC 4.99.1.1
   2 H(+) + heme b ⇌ Fe(2+) + Protoporphyrin  (intracellular)
   Genes: hemH [Veis_1574] or MetaCyc_GHY5_1587_MONOMER

23. 5-aminolevulinate hydro-lyase (adding 5-aminolevulinate and cyclizing; porphobilinogen-forming), EC 4.2.1.24
   H(+) + 2 H2O + porphobilinogen(1-) ⇌ 2 5-aminolevulinate  (intracellular)
   Genes: hemB [Veis_0388] or MetaCyc_GHY5_388_MONOMER

24. sirohydrochlorin cobalt-lyase, EC 4.99.1.3
   H(+) + cobalt-sirohydrochlorin ⇌ Co(2+) + sirohydrochlorin  (intracellular)
   Genes: VEIS_RS23890 [Veis_4925]

25. ATP:cob(I)yrinic acid-a,c-diamide Cobeta-adenosyltransferase, EC 2.5.1.17
   H(+) + ATP + Cob(I)yrinate a,c diamide ⇌ adenosylcob(III)yrinate a,c-diamide + triphosphate(4-)  (intracellular)
   Genes: cobO [Veis_4777]

26. R05225, EC 6.3.5.10
   4 H(+) + 4 ADP + adenosylcobyrate + 4 L-glutamate + 4 phosphate ⇌ adenosylcob(III)yrinate a,c-diamide + 4 H2O + 4 ATP + 4 L-glutamine zwitterion  (intracellular)
   Genes: VEIS_RS23150 [Veis_4778] or MetaCyc_GHY5_4832_MONOMER

27. R05224, EC 6.3.5.9
   2 H2O + 2 ATP + 2 L-glutamine zwitterion + hydrogenobyrinate ⇌ 2 H(+) + 2 ADP + 2 L-glutamate + 2 phosphate + hydrogenobyrinate a,c-diamide  (intracellular)
   Genes: MetaCyc_GHY5_1077_MONOMER

28. ATP:cobinamide Cobeta-adenosyltransferase, EC 2.5.1.17
   H(+) + cob(I)inamide + ATP ⇌ triphosphate(4-) + adenosylcobinamide  (intracellular)
   Genes: cobO [Veis_4777] or MetaCyc_GHY5_4831_MONOMER

29. adenosylcobyric acid:(R)-1-aminopropan-2-ol ligase (ADP-forming), EC 6.3.1.10
   H(+) + adenosylcobinamide + ADP + phosphate ⇌ (2R)-2-hydroxypropylammonium + ATP + adenosylcobyrate  (intracellular)
   Genes: VEIS_RS01595 [Veis_0320]

30. adenosylcobyric acid:(R)-1-aminopropan-2-yl phosphate ligase, EC 6.3.1.10
   H(+) + ADP + adenosylcobinamide phosphate(1-) + phosphate ⇌ (R)-1-ammoniopropan-2-yl phosphate(1-) + ATP + adenosylcobyrate  (intracellular)
   Genes: VEIS_RS01595 [Veis_0320]

31. adenosylcobinamide amidohydrolase, EC 3.5.1.90
   H2O + adenosylcobinamide ⇌ (2R)-2-hydroxypropylammonium + adenosylcobyrate  (intracellular)
   Genes: VEIS_RS01595 [Veis_0320]

32. ATP:cob(I)alamin Co-beta-adenosyltransferase, EC 2.5.1.17
   H(+) + ATP + cob(I)alamin ⇌ triphosphate(4-) + adenosylcobalamin  (intracellular)
   Genes: MetaCyc_GHY5_4831_MONOMER